Generated by homology with MetaCyc database (JunGeng/Microbiota-D3): pyrimidine deoxyribonucleotide phosphorylation
Organism: Edwardsiella tarda
4 reactions and 4 genes.

1. thymidylate kinase;dTMP kinase (DTMPKI-RXN), EC 2.7.4.12, 2.7.4.13, 2.7.4.9
   ATP + dTMP → ADP + dTDP  (system)
   Genes: tmk [WP_005287275.1]

2. dTDP kinase (DTDPKIN-RXN), EC 2.7.4.6
   ATP + dTDP → ADP + dTTP  (system)
   Genes: adk [WP_005283578.1] or ndk [WP_005289558.1]

3. dCMP kinase (RXN-7913), EC 2.7.4.25, 2.7.4.14, 2.7.4.13
   ATP + dCMP → ADP + dCDP  (system)
   Genes: cmk [WP_005287520.1]

4. dCDP kinase (DCDPKIN-RXN), EC 2.7.4.6
   ATP + dCDP → ADP + dCTP  (system)
   Genes: adk [WP_005283578.1] or ndk [WP_005289558.1]

Genes: tmk, adk, ndk, cmk